Inositol phosphate metabolism in Acetobacter pasteurianus IFO 3283-32
Subsystem of Path2Models BMID000000141769, a genome-scale metabolic model of Acetobacter pasteurianus IFO 3283-32. It holds 8 reactions and 6 genes.
The model assigns no subsystems; reactions are grouped by the KEGG pathway of their KEGG reaction, so a group may be only a fragment of its pathway. Arrows are two-way because the pipeline did not curate directions.

1. D-glyceraldehyde-3-phosphate aldose-ketose-isomerase, EC 5.3.1.1
   glycerone phosphate ⇌ D-glyceraldehyde 3-phosphate  (intracellular)
   Genes: APA32_12250

2. 1D-myo-Inositol 3-phosphate phosphohydrolase, EC 3.1.3.25
   H2O + 1D-myo-inositol 3-phosphate(2-) ⇌ myo-inositol + phosphate  (intracellular)
   Genes: APA32_11700 or APA32_17820

3. 1D-myo-Inositol 4-phosphate phosphohydrolase, EC 3.1.3.25
   H2O + 1D-myo-inositol 4-phosphate(2-) ⇌ myo-inositol + phosphate  (intracellular)
   Genes: APA32_11700 or APA32_17820

4. 1D-myo-Inositol 1-phosphate phosphohydrolase, EC 3.1.3.25
   H2O + 1D-myo-inositol 1-phosphate(2-) ⇌ myo-inositol + phosphate  (intracellular)
   Genes: APA32_11700 or APA32_17820

5. myo-inositol-hexakisphosphate 4-phosphohydrolase, EC 3.1.3.26, 3.1.3.62
   H2O + 1D-myo-inositol hexakisphosphate ⇌ 1D-myo-inositol 1,2,3,5,6-pentakisphosphate(10-) + phosphate  (intracellular)
   Genes: APA32_03230

6. 1-Phosphatidyl-D-myo-inositol inositolphosphohydrolase, EC 3.1.4.3, 4.6.1.13
   H2O + a 1-phosphatidyl-1D-myo-inositol ⇌ 1,2-diacyl-sn-glycerol + 1D-myo-inositol 1-phosphate(2-)  (intracellular)
   Genes: APA32_15180

7. 3-Oxopropanoate:NAD+ oxidoreductase (decarboxylating, CoA-acetylating), EC 1.2.1.-, 1.2.1.18, 1.2.1.27
   CoA + 3-oxopropanoate + NAD(+) ⇌ NADH(2-) + CO(2) + acetyl-CoA(4-)  (intracellular)
   Genes: APA32_13920

8. 3-Oxopropanoate:NADP+ oxidoreductase (decarboxylating, CoA-acetylating), EC 1.2.1.-, 1.2.1.18
   CO(2) + acetyl-CoA(4-) + NADPH ⇌ CoA + 3-oxopropanoate + NADP(+)  (intracellular)
   Genes: APA32_13920

Genes: APA32_12250, APA32_13920, APA32_11700, APA32_17820, APA32_03230, APA32_15180